A KEGG organism pathway
Organism: Methylomonas sp. LL1 (Prokaryotes > Bacteria > other Gammaproteobacteria > Methylomonas) (part 1 of 2)
The steps and any description are KEGG's general ones. This genome's genes are matched to them by orthology.

## Reaction sequence 1
1. Cob(II)yrinate a,c diamide => Adenosyl cobyrinate a,c diamide. 2 ATP + 2 Cob(II)yrinate a,c diamide + [Reduced NADPH---hemoprotein reductase] <=> 2 Triphosphate + 2 Adenosyl cobyrinate a,c diamide + [Oxidized NADPH---hemoprotein reductase] (R12184, EC 2.5.1.17). Catalysed by cob(I)alamin adenosyltransferase: cobO (IVG45_09235).
2. Adenosyl cobyrinate a,c diamide => Adenosyl cobyrinate hexaamide. Adenosyl cobyrinate a,c diamide + 4 L-Glutamine + 4 ATP + 4 H2O <=> Adenosyl cobyrinate hexaamide + 4 L-Glutamate + 4 Orthophosphate + 4 ADP (R05225, EC 6.3.5.10). Catalysed by adenosylcobyric acid synthase: IVG45_16685.
3. Adenosyl cobyrinate hexaamide => Adenosyl cobinamide. ATP + Adenosyl cobyrinate hexaamide + (R)-1-Aminopropan-2-ol <=> ADP + Orthophosphate + Adenosyl cobinamide (R07302, EC 6.3.1.10). Catalysed by cobalamin biosynthesis protein CobC: IVG45_18650; adenosylcobinamide-phosphate synthase: IVG45_18655.
4. Adenosyl cobinamide => Adenosyl cobinamide phosphate. Adenosyl cobinamide + ATP <=> Adenosyl cobinamide phosphate + ADP (R05221, EC 2.7.1.156). Catalysed by adenosylcobinamide kinase / adenosylcobinamide-phosphate guanylyltransferase: cobU (IVG45_16710). Alternatively: Adenosyl cobinamide + GTP <=> Adenosyl cobinamide phosphate + GDP (R06558, EC 2.7.1.156). Catalysed by adenosylcobinamide kinase / adenosylcobinamide-phosphate guanylyltransferase: cobU.
* Alternative to steps 3-4: Adenosyl cobyrinate hexaamide => Adenosyl cobinamide phosphate. Adenosyl cobyrinate hexaamide + D-1-Aminopropan-2-ol O-phosphate + ATP <=> Adenosyl cobinamide phosphate + ADP + Orthophosphate (R06529, EC 6.3.1.10). Catalysed by cobalamin biosynthesis protein CobC: IVG45_18650; adenosylcobinamide-phosphate synthase: IVG45_18655.
5. Adenosyl cobinamide phosphate => Adenosine-GDP-cobinamide. Adenosyl cobinamide phosphate + GTP <=> Adenosine-GDP-cobinamide + Diphosphate (R05222, EC 2.7.7.62). Catalysed by adenosylcobinamide kinase / adenosylcobinamide-phosphate guanylyltransferase: cobU.
6. New starting compound: Dimethylbenzimidazole => N1-(5-Phospho-alpha-D-ribosyl)-5,6-dimethylbenzimidazole. Nicotinate D-ribonucleotide + Dimethylbenzimidazole <=> Nicotinate + N1-(5-Phospho-alpha-D-ribosyl)-5,6-dimethylbenzimidazole + H+ (R04148, EC 2.4.2.21). Catalysed by nicotinate-nucleotide--dimethylbenzimidazole phosphoribosyltransferase: cobT (IVG45_16705).
7. N1-(5-Phospho-alpha-D-ribosyl)-5,6-dimethylbenzimidazole => alpha-Ribazole. N1-(5-Phospho-alpha-D-ribosyl)-5,6-dimethylbenzimidazole + H2O <=> alpha-Ribazole + Orthophosphate (R04594, EC 3.1.3.73). Catalysed by alpha-ribazole phosphatase: IVG45_21345.
8. Adenosine-GDP-cobinamide + alpha-Ribazole => Cobamide coenzyme. Cobamide coenzyme + GMP <=> Adenosine-GDP-cobinamide + alpha-Ribazole (R05223, EC 2.7.8.26). Catalysed by adenosylcobinamide-GDP ribazoletransferase: IVG45_16695.

## Reaction sequence 2 (genes listed for only part of it)
1. GTP => Formamidopyrimidine nucleoside triphosphate. GTP + H2O <=> Formamidopyrimidine nucleoside triphosphate (R00428, EC 3.5.4.16). Catalysed by GTP cyclohydrolase IA: folE (IVG45_12640); GTP cyclohydrolase IB: IVG45_11270.
2. Formamidopyrimidine nucleoside triphosphate => 2,5-Diaminopyrimidine nucleoside triphosphate. Formamidopyrimidine nucleoside triphosphate + H2O <=> 2,5-Diaminopyrimidine nucleoside triphosphate + Formate (R05046, EC 3.5.4.16). Catalysed by GTP cyclohydrolase IA: folE; GTP cyclohydrolase IB: IVG45_11270.
3. 2,5-Diaminopyrimidine nucleoside triphosphate <=> 2,5-Diamino-6-(5'-triphosphoryl-3',4'-trihydroxy-2'-oxopentyl)-amino-4-oxopyrimidine (R05048, EC 3.5.4.16). Catalysed by GTP cyclohydrolase IA: folE; GTP cyclohydrolase IB: IVG45_11270.
4. 2,5-Diamino-6-(5'-triphosphoryl-3',4'-trihydroxy-2'-oxopentyl)-amino-4-oxopyrimidine => 7,8-Dihydroneopterin 3'-triphosphate. 7,8-Dihydroneopterin 3'-triphosphate + H2O <=> 2,5-Diamino-6-(5'-triphosphoryl-3',4'-trihydroxy-2'-oxopentyl)-amino-4-oxopyrimidine (R04639, EC 3.5.4.16). Catalysed by GTP cyclohydrolase IA: folE; GTP cyclohydrolase IB: IVG45_11270.
5. 7,8-Dihydroneopterin 3'-triphosphate => Dihydroneopterin phosphate. Reaction R04638. No gene is listed for this step.
6. Dihydroneopterin phosphate => 7,8-Dihydroneopterin. Reaction R04621. No gene is listed for this step.
* Alternative to steps 5-6: 7,8-Dihydroneopterin 3'-triphosphate => 7,8-Dihydroneopterin. 7,8-Dihydroneopterin 3'-triphosphate + 3 H2O <=> 7,8-Dihydroneopterin + 3 Orthophosphate (R04620, EC 3.1.3.1). Catalysed by alkaline phosphatase D: family.
7. 7,8-Dihydroneopterin => 6-(Hydroxymethyl)-7,8-dihydropterin. 7,8-Dihydroneopterin <=> Glycolaldehyde + 6-(Hydroxymethyl)-7,8-dihydropterin (R03504, EC 4.1.2.25). Catalysed by 7,8-dihydroneopterin aldolase/epimerase/oxygenase: folB (IVG45_20230).
8. 6-(Hydroxymethyl)-7,8-dihydropterin => 6-Hydroxymethyl-7,8-dihydropterin diphosphate. ATP + 6-(Hydroxymethyl)-7,8-dihydropterin <=> AMP + 6-Hydroxymethyl-7,8-dihydropterin diphosphate (R03503, EC 2.7.6.3). Catalysed by 2-amino-4-hydroxy-6-hydroxymethyldihydropteridine diphosphokinase: folK (IVG45_15250), folK (IVG45_20225).
9. From the product of step 7: 6-(Hydroxymethyl)-7,8-dihydropterin => Dihydropteroate. 6-(Hydroxymethyl)-7,8-dihydropterin + 4-Aminobenzoate <=> Dihydropteroate + H2O (R03066, EC 2.5.1.15). Catalysed by dihydropteroate synthase: folP (IVG45_05900).
10. From the product of step 8: 6-Hydroxymethyl-7,8-dihydropterin diphosphate => Dihydropteroate. 6-Hydroxymethyl-7,8-dihydropterin diphosphate + 4-Aminobenzoate <=> Diphosphate + Dihydropteroate (R03067, EC 2.5.1.15). Catalysed by dihydropteroate synthase: folP.
11. Dihydropteroate => Dihydrofolate. ATP + Dihydropteroate + L-Glutamate <=> ADP + Orthophosphate + Dihydrofolate (R02237, EC 6.3.2.12, 6.3.2.17). Catalysed by dihydrofolate synthase / folylpolyglutamate synthase: folC (IVG45_02460).
12. Dihydrofolate <=> Tetrahydrofolate. Tetrahydrofolate + NAD+ <=> Dihydrofolate + NADH + H+ (R00936, EC 1.5.1.3). Catalysed by dihydrofolate reductase: IVG45_19315. Alternatively: Tetrahydrofolate + NADP+ <=> Dihydrofolate + NADPH + H+ (R00939, EC 1.5.1.3). Catalysed by dihydrofolate reductase: IVG45_19315.

## Reaction sequence 3
1. UMP <=> UDP. ATP + UMP <=> ADP + UDP (R00158, EC 2.7.4.22). Catalysed by uridylate kinase: IVG45_04935.
2. UDP <=> UTP. ATP + UDP <=> ADP + UTP (R00156, EC 2.7.4.6). Catalysed by nucleoside-diphosphate kinase: ndk (IVG45_20570).
3. UTP => CTP. ATP + UTP + Ammonia <=> ADP + Orthophosphate + CTP (R00571, EC 6.3.4.2). Catalysed by CTP synthase: IVG45_11470. Alternatively: ATP + UTP + L-Glutamine + H2O <=> ADP + Orthophosphate + CTP + L-Glutamate (R00573, EC 6.3.4.2). Catalysed by CTP synthase: IVG45_11470.
4. CTP <=> CDP. ATP + CDP <=> ADP + CTP (R00570, EC 2.7.4.6). Catalysed by nucleoside-diphosphate kinase: ndk.

## Reaction sequence 4
1. L-Aspartate => Iminoaspartate. L-Aspartate + Oxygen <=> Iminoaspartate + Hydrogen peroxide (R00481, EC 1.4.3.16). Catalysed by L-aspartate oxidase: nadB (IVG45_06680).
2. Iminoaspartate => Quinolinate. Quinolinate + 2 H2O + Orthophosphate <=> Iminoaspartate + Glycerone phosphate (R04292, EC 2.5.1.72). Catalysed by quinolinate synthase: nadA (IVG45_12530).
3. Quinolinate => Nicotinate D-ribonucleotide. Nicotinate D-ribonucleotide + Diphosphate + CO2 <=> Quinolinate + 5-Phospho-alpha-D-ribose 1-diphosphate (R03348, EC 2.4.2.19). Catalysed by nicotinate-nucleotide pyrophosphorylase (carboxylating): nadC (IVG45_17545).
4. Nicotinate D-ribonucleotide => Deamino-NAD+. ATP + Nicotinate D-ribonucleotide <=> Diphosphate + Deamino-NAD+ (R03005, EC 2.7.7.18). Catalysed by nicotinate-nucleotide adenylyltransferase: nadD (IVG45_04085).
5. Deamino-NAD+ => NAD+. ATP + Deamino-NAD+ + L-Glutamine + H2O <=> AMP + Diphosphate + NAD+ + L-Glutamate (R00257, EC 6.3.5.1). Catalysed by NAD+ synthase (glutamine-hydrolysing): IVG45_19705.

## Reaction sequence 5
1. L-Valine <=> 3-Methyl-2-oxobutanoic acid. L-Valine + 2-Oxoglutarate <=> 3-Methyl-2-oxobutanoic acid + L-Glutamate (R01214, EC 2.6.1.42). Catalysed by branched-chain amino acid aminotransferase: IVG45_04335, ilvE (IVG45_05795).
2. 3-Methyl-2-oxobutanoic acid => 2-Dehydropantoate. 5,10-Methylenetetrahydrofolate + 3-Methyl-2-oxobutanoic acid + H2O <=> Tetrahydrofolate + 2-Dehydropantoate (R01226, EC 2.1.2.11). Catalysed by 3-methyl-2-oxobutanoate hydroxymethyltransferase: panB (IVG45_15255).
3. 2-Dehydropantoate => (R)-Pantoate. (R)-Pantoate + NADP+ <=> 2-Dehydropantoate + NADPH + H+ (R02472, EC 1.1.1.169). Catalysed by 2-dehydropantoate 2-reductase: IVG45_15480.
4. New starting compound: L-Aspartate => beta-Alanine. L-Aspartate <=> beta-Alanine + CO2 (R00489, EC 4.1.1.11). Catalysed by aspartate 1-decarboxylase: IVG45_15265.
5. (R)-Pantoate + beta-Alanine => Pantothenate. ATP + (R)-Pantoate + beta-Alanine <=> AMP + Diphosphate + Pantothenate (R02473, EC 6.3.2.1). Catalysed by pantoate--beta-alanine ligase: IVG45_15260.

## Reaction sequence 6
1. Pantothenate => D-4'-Phosphopantothenate. ATP + Pantothenate <=> ADP + D-4'-Phosphopantothenate (R03018, EC 2.7.1.33). Catalysed by type III pantothenate kinase: IVG45_05570.
2. D-4'-Phosphopantothenate => (R)-4'-Phosphopantothenoyl-L-cysteine. CTP + D-4'-Phosphopantothenate + L-Cysteine <=> CMP + Diphosphate + (R)-4'-Phosphopantothenoyl-L-cysteine (R04231, EC 6.3.2.5). Catalysed by phosphopantothenoylcysteine decarboxylase / phosphopantothenate---cysteine ligase: coaBC (IVG45_21870).
3. (R)-4'-Phosphopantothenoyl-L-cysteine => Pantetheine 4'-phosphate. (R)-4'-Phosphopantothenoyl-L-cysteine <=> Pantetheine 4'-phosphate + CO2 (R03269, EC 4.1.1.36). Catalysed by phosphopantothenoylcysteine decarboxylase / phosphopantothenate---cysteine ligase: coaBC.
4. Pantetheine 4'-phosphate => Dephospho-CoA. ATP + Pantetheine 4'-phosphate <=> Diphosphate + Dephospho-CoA (R03035, EC 2.7.7.3). Catalysed by pantetheine-phosphate adenylyltransferase: coaD (IVG45_18480).
5. Dephospho-CoA => CoA. ATP + Dephospho-CoA <=> ADP + CoA (R00130, EC 2.7.1.24). Catalysed by dephospho-CoA kinase: IVG45_19435.

## Reaction sequence 7
1. Pimeloyl-[acyl-carrier protein] => 8-Amino-7-oxononanoate. Pimeloyl-[acyl-carrier protein] + L-Alanine <=> 8-Amino-7-oxononanoate + Acyl-carrier protein + CO2 (R10124, EC 2.3.1.47). Catalysed by 8-amino-7-oxononanoate synthase: bioF (IVG45_10595).
2. New starting compound: Pimeloyl-CoA => 8-Amino-7-oxononanoate. Pimeloyl-CoA + L-Alanine <=> 8-Amino-7-oxononanoate + CoA + CO2 (R03210, EC 2.3.1.47). Catalysed by 8-amino-7-oxononanoate synthase: bioF.
3. 8-Amino-7-oxononanoate => 7,8-Diaminononanoate. S-Adenosyl-L-methionine + 8-Amino-7-oxononanoate <=> S-Adenosyl-4-methylthio-2-oxobutanoate + 7,8-Diaminononanoate (R03231, EC 2.6.1.62). Catalysed by adenosylmethionine---8-amino-7-oxononanoate aminotransferase: IVG45_20285.
4. 7,8-Diaminononanoate => Dethiobiotin. ATP + 7,8-Diaminononanoate + CO2 <=> ADP + Orthophosphate + Dethiobiotin (R03182, EC 6.3.3.3). Catalysed by dethiobiotin synthetase: bioD (IVG45_10580).
5. Dethiobiotin => Biotin. Dethiobiotin + Sulfur donor + 2 S-Adenosyl-L-methionine + 2 e- + 2 H+ <=> Biotin + 2 L-Methionine + 2 5'-Deoxyadenosine (R01078, EC 2.8.1.6). Catalysed by biotin synthase: bioB (IVG45_10600).

## Reaction sequence 8
1. GTP => (8S)-3',8-Cyclo-7,8-dihydroguanosine 5'-triphosphate. GTP + S-Adenosyl-L-methionine + Reduced acceptor <=> (8S)-3',8-Cyclo-7,8-dihydroguanosine 5'-triphosphate + 5'-Deoxyadenosine + L-Methionine + Acceptor (R09394, EC 4.1.99.22). Catalysed by GTP 3',8-cyclase: moaA (IVG45_14680).
2. (8S)-3',8-Cyclo-7,8-dihydroguanosine 5'-triphosphate => Precursor Z. (8S)-3',8-Cyclo-7,8-dihydroguanosine 5'-triphosphate + H2O <=> Precursor Z + Diphosphate (R11372, EC 4.6.1.17). Catalysed by cyclic pyranopterin monophosphate synthase: moaC (IVG45_17455).
3. Precursor Z => Molybdopterin. Precursor Z + 2 Thiocarboxy-[sulfur-carrier protein] <=> Molybdopterin + 2 Sulfur-carrier protein (R09395, EC 2.8.1.12). Catalysed by molybdopterin synthase catalytic subunit: IVG45_17465.
4. Molybdopterin => Adenylated molybdopterin. ATP + Molybdopterin <=> Diphosphate + Adenylated molybdopterin (R09726, EC 2.7.7.75). Catalysed by molybdopterin adenylyltransferase: moaB (IVG45_18270).
5. Adenylated molybdopterin => Molybdoenzyme molybdenum cofactor. Adenylated molybdopterin + Molybdate <=> Molybdoenzyme molybdenum cofactor + AMP + H2O (R09735, EC 2.10.1.1). Catalysed by molybdopterin molybdotransferase: IVG45_05150.

## Reaction sequence 9
1. IMP => N6-(1,2-Dicarboxyethyl)-AMP. GTP + IMP + L-Aspartate <=> GDP + Orthophosphate + N6-(1,2-Dicarboxyethyl)-AMP (R01135, EC 6.3.4.4). Catalysed by adenylosuccinate synthase: IVG45_09750.
2. N6-(1,2-Dicarboxyethyl)-AMP => AMP. N6-(1,2-Dicarboxyethyl)-AMP <=> Fumarate + AMP (R01083, EC 4.3.2.2). Catalysed by adenylosuccinate lyase: purB (IVG45_09380).
3. AMP => ADP. ATP + AMP <=> 2 ADP (R00127, EC 2.7.4.3). Catalysed by adenylate kinase: adk (IVG45_15075).
4. ADP => ATP. ATP + NDP <=> ADP + Nucleoside triphosphate (R00331, EC 2.7.4.6). Catalysed by nucleoside-diphosphate kinase: ndk.

## Reaction sequence 10
1. Tetrahydrofolate => 5,10-Methylenetetrahydrofolate. 5,10-Methylenetetrahydrofolate + Glycine + H2O <=> Tetrahydrofolate + L-Serine (R00945, EC 2.1.2.1). Catalysed by glycine hydroxymethyltransferase: IVG45_02990.
2. 5,10-Methylenetetrahydrofolate <=> 5,10-Methenyltetrahydrofolate. 5,10-Methylenetetrahydrofolate + NADP+ <=> 5,10-Methenyltetrahydrofolate + NADPH (R01220, EC 1.5.1.5). Catalysed by methylenetetrahydrofolate/methylenetetrahydromethanopterin dehydrogenase (NADP+): IVG45_03000.
3. 5,10-Methenyltetrahydrofolate <=> 10-Formyltetrahydrofolate. 5,10-Methenyltetrahydrofolate + H2O <=> 10-Formyltetrahydrofolate + H+ (R01655, EC 3.5.4.9). Catalysed by methenyltetrahydrofolate cyclohydrolase: IVG45_20525.
4. 10-Formyltetrahydrofolate => Tetrahydrofolate. Tetrahydrofolate + Formate + ATP <=> ADP + Orthophosphate + 10-Formyltetrahydrofolate (R00943, EC 6.3.4.3). Catalysed by formate--tetrahydrofolate ligase: IVG45_02985.

## Reaction sequence 11
1. Octanoyl-[acp] => [Lipoyl-carrier protein E2]-N6-octanoyl-L-lysine. Octanoyl-[acp] + Lipoyl-carrier protein E2 <=> [Lipoyl-carrier protein E2]-N6-octanoyl-L-lysine + Acyl-carrier protein (R12427, EC 2.3.1.181). Catalysed by lipoyl(octanoyl) transferase: lipB (IVG45_08740).
2. [Lipoyl-carrier protein E2]-N6-octanoyl-L-lysine => Enzyme N6-(dihydrolipoyl)lysine. [Lipoyl-carrier protein E2]-N6-octanoyl-L-lysine + [Fe-S] cluster scaffold protein carrying a [4Fe-4S]2+ cluster + 2 S-Adenosyl-L-methionine + 2 Reduced [2Fe-2S] ferredoxin + 8 H+ <=> Enzyme N6-(dihydrolipoyl)lysine + [Fe-S] cluster scaffold protein + 2 Hydrogen sulfide + 4 Fe2+ + 2 L-Methionine + 2 5'-Deoxyadenosine + 2 Oxidized [2Fe-2S] ferredoxin (R12423, EC 2.8.1.8). Catalysed by lipoyl synthase: lipA (IVG45_08735).
3. From the substrate of step 1: Octanoyl-[acp] => [Glycine cleavage system H]-N6-octanoyl-L-lysine. Octanoyl-[acp] + Glycine cleavage system H <=> [Glycine cleavage system H]-N6-octanoyl-L-lysine + Acyl-carrier protein (R12428, EC 2.3.1.181). Catalysed by lipoyl(octanoyl) transferase: lipB.
4. [Glycine cleavage system H]-N6-octanoyl-L-lysine => Dihydrolipoylprotein. [Glycine cleavage system H]-N6-octanoyl-L-lysine + [Fe-S] cluster scaffold protein carrying a [4Fe-4S]2+ cluster + 2 S-Adenosyl-L-methionine + 2 Reduced [2Fe-2S] ferredoxin + 8 H+ <=> Dihydrolipoylprotein + [Fe-S] cluster scaffold protein + 2 Hydrogen sulfide + 4 Fe2+ + 2 L-Methionine + 2 5'-Deoxyadenosine + 2 Oxidized [2Fe-2S] ferredoxin (R12424, EC 2.8.1.8). Catalysed by lipoyl synthase: lipA.

## Reaction sequence 12
1. L-Glutamate => gamma-L-Glutamyl-L-cysteine. ATP + L-Glutamate + L-Cysteine <=> ADP + Orthophosphate + gamma-L-Glutamyl-L-cysteine (R00894, EC 6.3.2.2). Catalysed by glutamate---cysteine ligase: IVG45_13785.
2. gamma-L-Glutamyl-L-cysteine => Glutathione. ATP + gamma-L-Glutamyl-L-cysteine + Glycine <=> ADP + Orthophosphate + Glutathione (R00497, EC 6.3.2.3). Catalysed by glutathione synthase: gshB (IVG45_15670).

## Reaction sequence 13 (genes listed for only part of it)
1. Uroporphyrinogen III => Precorrin 2. 2 S-Adenosyl-L-methionine + Uroporphyrinogen III <=> 2 S-Adenosyl-L-homocysteine + Precorrin 2 (R03194, EC 2.1.1.107). Catalysed by uroporphyrin-III C-methyltransferase / precorrin-2 dehydrogenase / sirohydrochlorin ferrochelatase: cobA (IVG45_00390), cobA (IVG45_10805); uroporphyrin-III C-methyltransferase: IVG45_18510.
2. Precorrin 2 => Sirohydrochlorin. Precorrin 2 + NAD+ <=> Sirohydrochlorin + NADH + H+ (R03947, EC 1.3.1.76). Catalysed by uroporphyrin-III C-methyltransferase / precorrin-2 dehydrogenase / sirohydrochlorin ferrochelatase: cobA.
3. Sirohydrochlorin => Cobalt-sirohydrochlorin. Sirohydrochlorin + Cobalt ion <=> Cobalt-sirohydrochlorin + 2 H+ (R05807, EC 4.99.1.3). Catalysed by sirohydrochlorin cobaltochelatase: IVG45_00345.
4. Cobalt-sirohydrochlorin => Cobalt-factor III. Cobalt-sirohydrochlorin + S-Adenosyl-L-methionine <=> Cobalt-factor III + S-Adenosyl-L-homocysteine (R05808, EC 2.1.1.151). Catalysed by precorrin-2/cobalt-factor-2 C20-methyltransferase: cobI (IVG45_00365).
5. Cobalt-factor III => Cobalt-precorrin 4. S-Adenosyl-L-methionine + Cobalt-factor III + Reduced acceptor <=> S-Adenosyl-L-homocysteine + Cobalt-precorrin 4 + Acceptor (R11580, EC 2.1.1.272). Catalysed by precorrin-3B C17-methyltransferase / cobalt-factor III methyltransferase: cobJ (IVG45_00380).
6. Cobalt-precorrin 4 => Cobalt-precorrin 5A. Cobalt-precorrin 4 + S-Adenosyl-L-methionine <=> Cobalt-precorrin 5A + S-Adenosyl-L-homocysteine (R05810, EC 2.1.1.271). Catalysed by precorrin-4/cobalt-precorrin-4 C11-methyltransferase: cobM (IVG45_00340).
7. Cobalt-precorrin 5A => Cobalt-precorrin 5B. Cobalt-precorrin 5A + H2O <=> Cobalt-precorrin 5B + Acetaldehyde (R07772, EC 3.7.1.12). Catalysed by cobalt-precorrin 5A hydrolase: IVG45_00370, IVG45_00375.
8. Cobalt-precorrin 5B => Cobalt-precorrin 6. Cobalt-precorrin 5B + S-Adenosyl-L-methionine <=> Cobalt-precorrin 6 + S-Adenosyl-L-homocysteine (R07773, EC 2.1.1.195). Catalysed by cobalt-precorrin-5B (C1)-methyltransferase: IVG45_00355.
9. Cobalt-precorrin 6 => Cobalt-dihydro-precorrin 6. Reaction R05812. No gene is listed for this step.
10. Cobalt-dihydro-precorrin 6 => Cobalt-precorrin 7. Cobalt-dihydro-precorrin 6 + S-Adenosyl-L-methionine <=> Cobalt-precorrin 7 + S-Adenosyl-L-homocysteine + CO2 (R07774, EC 2.1.1.196). Catalysed by precorrin-6B C5,15-methyltransferase / cobalt-precorrin-6B C5,C15-methyltransferase: cbiE (IVG45_00360).
11. Cobalt-precorrin 7 => Cobalt-precorrin 8. Cobalt-precorrin 7 + S-Adenosyl-L-methionine <=> Cobalt-precorrin 8 + S-Adenosyl-L-homocysteine (R07775, EC 2.1.1.289). Catalysed by precorrin-6B C5,15-methyltransferase / cobalt-precorrin-6B C5,C15-methyltransferase: cbiE.
12. Cobalt-precorrin 8 <=> Cobyrinate (R05814, EC 5.4.99.60). Catalysed by precorrin-8X/cobalt-precorrin-8 methylmutase: IVG45_00350.
13. Cobyrinate => Cob(II)yrinate a,c diamide. Cobyrinate + 2 L-Glutamine + 2 ATP + 2 H2O <=> Cob(II)yrinate a,c diamide + 2 L-Glutamate + 2 ADP + 2 Orthophosphate (R05815, EC 6.3.5.11). Catalysed by cobyrinic acid a,c-diamide synthase: IVG45_09240.

## Reaction sequence 14 (genes listed for only part of it)
1. L-Glutamate => L-Glutamyl-tRNA(Glu). tRNA(Glu) + L-Glutamate + ATP <=> L-Glutamyl-tRNA(Glu) + Diphosphate + AMP (R05578, EC 6.1.1.17). Catalysed by glutamyl-tRNA synthetase: gltX (IVG45_01435).
2. L-Glutamyl-tRNA(Glu) => (S)-4-Amino-5-oxopentanoate. L-Glutamyl-tRNA(Glu) + NADPH + H+ <=> (S)-4-Amino-5-oxopentanoate + tRNA(Glu) + NADP+ (R04109, EC 1.2.1.70). Catalysed by glutamyl-tRNA reductase: IVG45_19800.
3. (S)-4-Amino-5-oxopentanoate => 5-Aminolevulinate. 5-Aminolevulinate <=> (S)-4-Amino-5-oxopentanoate (R02272, EC 5.4.3.8). Catalysed by glutamate-1-semialdehyde 2,1-aminomutase: hemL (IVG45_16305).
4. 5-Aminolevulinate => Porphobilinogen. 2 5-Aminolevulinate <=> Porphobilinogen + 2 H2O (R00036, EC 4.2.1.24). Catalysed by porphobilinogen synthase: hemB (IVG45_14930).
5. Porphobilinogen => Hydroxymethylbilane. 4 Porphobilinogen + H2O <=> Hydroxymethylbilane + 4 Ammonia (R00084, EC 2.5.1.61). Catalysed by hydroxymethylbilane synthase: hemC (IVG45_18520).
6. Hydroxymethylbilane => Uroporphyrinogen III. Reaction R03165. No gene is listed for this step.
7. Uroporphyrinogen III => Coproporphyrinogen III. Uroporphyrinogen III <=> Coproporphyrinogen III + 4 CO2 (R03197, EC 4.1.1.37). Catalysed by uroporphyrinogen decarboxylase: hemE (IVG45_15450).
8. Coproporphyrinogen III => Protoporphyrinogen IX. Coproporphyrinogen III + Oxygen <=> Protoporphyrinogen IX + 2 CO2 + 2 H2O (R03220, EC 1.3.3.3). Catalysed by coproporphyrinogen III oxidase: hemF (IVG45_02080). Alternatively: Coproporphyrinogen III + 2 S-Adenosyl-L-methionine <=> Protoporphyrinogen IX + 2 CO2 + 2 L-Methionine + 2 5'-Deoxyadenosine (R06895, EC 1.3.98.3). Catalysed by oxygen-independent coproporphyrinogen III oxidase: hemN (IVG45_05395).
9. Protoporphyrinogen IX => Protoporphyrin. Protoporphyrinogen IX + 3 Quinone <=> Protoporphyrin + 3 Hydroquinone (R09489, EC 1.3.5.3). Catalysed by menaquinone-dependent protoporphyrinogen oxidase: hemG (IVG45_02845). Alternatively: Protoporphyrinogen IX + 3 Acceptor <=> Protoporphyrin + 3 Reduced acceptor (R12605, EC 1.3.99.-). Catalysed by protoporphyrinogen IX oxidase: hemJ (IVG45_21305).
10. Protoporphyrin => Heme. Protoporphyrin + Fe2+ <=> Heme + 2 H+ (R00310, EC 4.98.1.1). Catalysed by protoporphyrin/coproporphyrin ferrochelatase: hemH (IVG45_12635).

## Reaction sequence 15 (genes listed for only part of it)
1. GTP => 2,5-Diamino-6-(5-phospho-D-ribosylamino)pyrimidin-4(3H)-one. GTP + 4 H2O <=> Formate + 2,5-Diamino-6-(5-phospho-D-ribosylamino)pyrimidin-4(3H)-one + 2 Orthophosphate (R00425, EC 3.5.4.25). Catalysed by GTP cyclohydrolase II: ribA (IVG45_15985); 3,4-dihydroxy 2-butanone 4-phosphate synthase / GTP cyclohydrolase II: ribB (IVG45_02525).
2. 2,5-Diamino-6-(5-phospho-D-ribosylamino)pyrimidin-4(3H)-one => 5-Amino-6-(5'-phosphoribosylamino)uracil. 2,5-Diamino-6-(5-phospho-D-ribosylamino)pyrimidin-4(3H)-one + H2O <=> 5-Amino-6-(5'-phosphoribosylamino)uracil + Ammonia (R03459, EC 3.5.4.26). Catalysed by diaminohydroxyphosphoribosylaminopyrimidine deaminase / 5-amino-6-(5-phosphoribosylamino)uracil reductase: ribD (IVG45_02515).
3. 5-Amino-6-(5'-phosphoribosylamino)uracil => 5-Amino-6-(5'-phospho-D-ribitylamino)uracil. 5-Amino-6-(5'-phospho-D-ribitylamino)uracil + NADP+ <=> 5-Amino-6-(5'-phosphoribosylamino)uracil + NADPH + H+ (R03458, EC 1.1.1.193). Catalysed by diaminohydroxyphosphoribosylaminopyrimidine deaminase / 5-amino-6-(5-phosphoribosylamino)uracil reductase: ribD.
4. 5-Amino-6-(5'-phospho-D-ribitylamino)uracil => 5-Amino-6-(1-D-ribitylamino)uracil. Reaction R07280. No gene is listed for this step.

The pathway described above: Biosynthesis of cofactors - Methylomonas sp. LL1
KEGG pathway mell01240
Class: Pathway map
